Path2Models BMID000000140972: Riboflavin metabolism
Organism: Cupriavidus necator (strain ATCC 43291 / DSM 13513 / N-1)
15 reactions and 34 genes.
The model assigns no subsystems; reactions are grouped by the KEGG pathway of their KEGG reaction, so a group may be only a fragment of its pathway. Arrows are two-way because the pipeline did not curate directions.

reaction | equation | compartment | EC | gene rule | PMID
MNXR55426_i: ATP:FMN adenylyltransferase | H(+) + ATP + flavin mononucleotide ⇌ diphosphate(3-) + FAD | intracellular | 2.7.7.2 | CNE_RS14635 [CNE_1c30010] or MetaCyc_GH0Z_6503_MONOMER | -
MNXR2835_i: GTP 7,8-8,9-dihydrolase (diphosphate-forming) | 3 H2O + GTP ⇌ 2 H(+) + diphosphate(3-) + formate + 2,5-diamino-4-hydroxy-6-(5-phosphonatoribosylamino)pyrimidine(3-) | intracellular | 3.5.4.25 | ribBA [CNE_1c27530] or CNE_RS20935 [CNE_2c05770] or ribA [CNE_2c15770] or MetaCyc_GH0Z_5285_MONOMER or MetaCyc_GH0Z_5264_MONOMER | -
MNXR1583_i: 2,5-Diamino-6-hydroxy-4-(5-phosphoribosylamino)-pyrimidine 2-aminohydrolase | H(+) + H2O + 2,5-diamino-4-hydroxy-6-(5-phosphonatoribosylamino)pyrimidine(3-) ⇌ NH4(+) + 5-amino-6-(5-phospho-D-ribosylamino)uracil | intracellular | 3.5.4.26 | ribD [CNE_1c27470] or MetaCyc_GH0Z_2747_MONOMER | -
MNXR745_i: 5-amino-6-(5-phosphoribitylamino)uracil:NADP+ 1'-oxidoreductase | H(+) + 5-amino-6-(5-phospho-D-ribosylamino)uracil + NADPH ⇌ 5-amino-6-(5-phospho-D-ribitylamino)uracil + NADP(+) | intracellular | 1.1.1.193 | ribD [CNE_1c27470] or MetaCyc_GH0Z_2747_MONOMER | -
MNXR4352_i: R07280 | 5-amino-6-(D-ribitylamino)uracil + phosphate ⇌ 5-amino-6-(5-phospho-D-ribitylamino)uracil + H2O | intracellular | 3.1.3.- | - | -
MNXR55424_i: FMNH2:NADP+ oxidoreductase | 2 H(+) + flavin mononucleotide + NADPH ⇌ FMNH2 + NADP(+) | intracellular | 1.5.1.-, 1.5.1.29, 1.5.1.38, 1.5.1.39 | ssuE [CNE_1c21510] or msuE [CNE_BB1p00380] or MetaCyc_GH0Z_6206_MONOMER or MetaCyc_GH0Z_6507_MONOMER or MetaCyc_GH0Z_7358_MONOMER or MetaCyc_GH0Z_2151_MONOMER or MetaCyc_GH0Z_7654_MONOMER or MetaCyc_GH0Z_6505_MONOMER | -
MNXR18583_i: R09083 | 5,6-dimethylbenzimidazole + H2O + D-erythrose 4-phosphate(2-) ⇌ FMNH2 + dioxygen | intracellular | 1.14.99.40 | bluB [CNE_1c18130] | -
MNXR55427_i: FMNH2:NAD+ oxidoreductase | 2 H(+) + NADH(2-) + flavin mononucleotide ⇌ FMNH2 + NAD(+) | intracellular | 1.5.1.-, 1.5.1.29, 1.5.1.39, 1.5.1.41, 1.5.1.42 | ssuE [CNE_1c21510] or msuE [CNE_BB1p00380] or MetaCyc_GH0Z_7432_MONOMER or MetaCyc_GH0Z_4141_MONOMER or MetaCyc_GH0Z_4600_MONOMER or MetaCyc_GH0Z_6050_MONOMER or MetaCyc_GH0Z_2711_MONOMER or MetaCyc_GH0Z_3426_MONOMER | -
MNXR55201_i: D-ribulose 5-phosphate formate-lyase (L-3,4-dihydroxybutan-2-one 4-phosphate-forming) | H(+) + 1-deoxy-L-glycero-tetrulose 4-phosphate + formate ⇌ D-ribulose 5-phosphate(2-) | intracellular | 4.1.99.12 | ribBA [CNE_1c27530] or CNE_RS20935 [CNE_2c05770] or ribB [CNE_2c11940] or MetaCyc_GH0Z_2753_MONOMER or MetaCyc_GH0Z_4274_MONOMER or MetaCyc_GH0Z_4883_MONOMER | -
MNXR54973_i: riboflavin-5-phosphate phosphohydrolase (acid optimum) | H2O + flavin mononucleotide ⇌ riboflavin + phosphate | intracellular | 3.1.3.-, 3.1.3.2 | CNE_RS23975 [CNE_2c12090] | -
MNXR55877_i: ATP:riboflavin 5'-phosphotransferase | H(+) + flavin mononucleotide + ADP ⇌ riboflavin + ATP | intracellular | 2.7.1.26 | CNE_RS14635 [CNE_1c30010] or MetaCyc_GH0Z_3001_MONOMER | -
MNXR4584_i: 6,7-Dimethyl-8-(1-D-ribityl)lumazine:6,7-dimethyl-8-(1-D-ribityl)lumazine 2,3-butanediyltransferase | H(+) + riboflavin + 5-amino-6-(D-ribitylamino)uracil ⇌ H(+) + 2 6,7-dimethyl-8-(1-D-ribityl)lumazine | intracellular | 2.5.1.9 | CNE_RS13385 [CNE_1c27480] or MetaCyc_GH0Z_2748_MONOMER or MetaCyc_GH0Z_2754_MONOMER | -
MNXR55878_i: 5-amino-6-(D-ribitylamino)uracil butanedionetransferase | H(+) + 6,7-dimethyl-8-(1-D-ribityl)lumazine + 2 H2O + phosphate ⇌ H(+) + 1-deoxy-L-glycero-tetrulose 4-phosphate + 5-amino-6-(D-ribitylamino)uracil | intracellular | 2.5.1.78, 2.5.1.9 | ribH [CNE_1c27540] or MetaCyc_GH0Z_2754_MONOMER | -
MNXR57281_i: CTP:riboflavin 5'-phosphotransferase | H(+) + CDP + flavin mononucleotide ⇌ riboflavin + CTP(3-) | intracellular | 2.7.1.161 | CNE_RS14635 [CNE_1c30010] | -
MNXR57056_i: GTP 8,9-hydrolase (phosphate-forming) | 3 H2O + GTP ⇌ 2 H(+) + 2-amino-5-formylamino-6-(1-D-ribosylamino)pyrimidin-4(3H)-one 5'-phosphate + 2 phosphate | intracellular | 3.5.4.29 | MetaCyc_GH0Z_5285_MONOMER | -

Genes: ribBA, CNE_RS20935, ribB, MetaCyc_GH0Z_2753_MONOMER, MetaCyc_GH0Z_4274_MONOMER, MetaCyc_GH0Z_4883_MONOMER, CNE_RS14635, MetaCyc_GH0Z_6503_MONOMER, CNE_RS23975, MetaCyc_GH0Z_3001_MONOMER, ribA, MetaCyc_GH0Z_5285_MONOMER, MetaCyc_GH0Z_5264_MONOMER, ribD, MetaCyc_GH0Z_2747_MONOMER, ribH, MetaCyc_GH0Z_2754_MONOMER, CNE_RS13385, MetaCyc_GH0Z_2748_MONOMER, ssuE, msuE, MetaCyc_GH0Z_6206_MONOMER, MetaCyc_GH0Z_6507_MONOMER, MetaCyc_GH0Z_7358_MONOMER, MetaCyc_GH0Z_2151_MONOMER, MetaCyc_GH0Z_7654_MONOMER, MetaCyc_GH0Z_6505_MONOMER, bluB, MetaCyc_GH0Z_7432_MONOMER, MetaCyc_GH0Z_4141_MONOMER, MetaCyc_GH0Z_4600_MONOMER, MetaCyc_GH0Z_6050_MONOMER, MetaCyc_GH0Z_2711_MONOMER, MetaCyc_GH0Z_3426_MONOMER